One subsystem of AGORA2 Escherichia coli KTE123, a genome-scale metabolic model of Escherichia coli KTE123, version 2.01: 32 reactions and 40 genes.

1. acyl-CoA dehydrogenase (Isobutiryl-CoA), EC 1.3.8.1
   2 isobutyryl-CoA(4-) + O2 → 2 2-Methylprop-2-enoyl-CoA + 2 H2O  (cytosol)
   Genes: A1YA_RS12160
   MetaNetX MNXR428

2. (2S)-alpha-Leucine 2,3-aminomutase
   L-leucine ⇌ (3R)-beta-Leucine  (cytosol)
   Genes: A1YA_RS02280 or WP_001298341.1

3. dihydroxy-acid dehydratase (2,3-dihydroxy-3-methylbutanoate), EC 4.2.1.9
   (R)-2,3-Dihydroxy-3-methylbutanoate → 3-methyl-2-oxobutanoate + H2O  (cytosol)
   Genes: 1182712.3.1406.peg or 1182712.3.2129.peg
   MetaNetX MNXR68691

4. 3-methyl-2-oxobutanoate synthase, EC 2.3.3.13, 4.1.3.12
   3-Carboxy-3-hydroxy-4-methylpentanoate + CoA + H+ ⇌ 3-methyl-2-oxobutanoate + Acetyl-CoA + H2O  (cytosol)
   Genes: 1182712.3.2319.peg
   MetaNetX MNXR3135

5. Valine Transaminase, EC 2.6.1.42, 2.6.1.6
   2-Oxoglutarate + L-valine ⇌ 3-methyl-2-oxobutanoate + L-glutamate  (cytosol)
   Genes: 1182712.3.1405_18.peg
   KEGG R01214; MetaNetX MNXR96230

6. Valine-pyruvate aminotransferase, reversible, EC 2.6.1.66
   Pyruvate + L-valine ⇌ 3-methyl-2-oxobutanoate + L-alanine  (cytosol)
   Genes: 1182712.3.1191.peg
   MetaNetX MNXR5342

7. Isoleucine Transaminase, EC 2.6.1.42
   2-Oxoglutarate + L-isoleucine ⇌ 3-methyl-2-oxopentanoate + L-glutamate  (cytosol)
   Genes: 1182712.3.1405_18.peg
   Rhea 24804; KEGG R02199; MetaNetX MNXR96228

8. 2-oxoisovalerate dehydrogenase (acylating; 3-methyl-2-oxopentanoate), EC 1.2.1.25
   3-methyl-2-oxopentanoate + CoA + NAD+ → 2-methylbutanoyl-CoA(4-) + CO2 + NADH  (cytosol)
   MetaNetX MNXR79602

9. (S)-2-methylbutanoyl-CoA:oxygen 2,3-oxidoreductase, EC 1.3.8.1
   2 2-methylbutanoyl-CoA(4-) + O2 → 2 2-methylcrotonoyl-CoA(4-) + 2 H2O  (cytosol)
   Genes: A1YA_RS12160
   MetaNetX MNXR79601

10. Leucine Transaminase, EC 2.6.1.42, 2.6.1.6, 2.6.1.67
   2-Oxoglutarate + L-leucine ⇌ 4-methyl-2-oxopentanoate + L-glutamate  (cytosol)
   Genes: 1182712.3.1405_18.peg
   Rhea 18324; KEGG R01090; MetaNetX MNXR96229

11. 2-oxoisovalerate dehydrogenase (acylating; 4-methyl-2-oxopentaoate), EC 1.2.1.25
   4-methyl-2-oxopentanoate + CoA + NAD+ ⇌ CO2 + Isovaleryl-CoA + NADH  (cytosol)
   MetaNetX MNXR3955

12. 3 hydroxyisobutyrate dehydrogenase, EC 1.1.1.31
   3-hydroxy-2-methylpropanoate + NAD+ → 2-methyl-3-oxopropanoate + H+ + NADH  (cytosol)
   Genes: A1YA_RS01930 or A1YA_RS16760
   MetaNetX MNXR2960

13. (2R,3S)-3-methylmalate:NAD+ oxidoreductase
   D-erythro-3-Methylmalate + NAD+ → 2-Oxobutanoate + CO2 + NADH  (cytosol)
   Genes: 1182712.3.2318.peg

14. (S)-2-Aceto-2-hydroxybutanoate pyruvate-lyase (carboxylating), EC 2.2.1.6
   2-Oxobutanoate + Hydroxy ethyl Thiamin diphosphate ⇌ (S)-2-Aceto-2-hydroxybutanoate + Thiamine diphosphate  (cytosol)
   Genes: 1182712.3.1318_7.peg or 1182712.3.1319_6.peg or 1182712.3.1403_6.peg or 1182712.3.1404_7.peg or 1182712.3.2323_6.peg or 1182712.3.2324_7.peg
   MetaNetX MNXR79679

15. (S)-2-Aceto-2-hydroxybutanoate isomerase, EC 1.1.1.86, 5.4.99.3
   (S)-2-Aceto-2-hydroxybutanoate ⇌ (R)-3-Hydroxy-3-methyl-2-oxopentanoate  (cytosol)
   Genes: (WP_001296589.1 or A1YA_RS17210) or (A1YA_RS17210 or WP_001296589.1)
   MetaNetX MNXR76597

16. (R)-2,3-Dihydroxy-3-methylpentanoate:NADP+ oxidoreductase, EC 1.1.1.86
   (R)-2,3-Dihydroxy-3-methylpentanoate + NADP+ ⇌ (R)-3-Hydroxy-3-methyl-2-oxopentanoate + H+ + NADPH  (cytosol)
   Genes: (WP_001296589.1 or A1YA_RS17210) or (A1YA_RS17210 or WP_001296589.1)
   MetaNetX MNXR83171

17. ketol-acid reductoisomerase (2-Acetolactate), EC 1.1.1.86
   (S)-2-Aceto-2-hydroxybutanoate + H+ + NADPH ⇌ (R)-2,3-Dihydroxy-3-methylpentanoate + NADP+  (cytosol)
   Genes: 1182712.3.1409.peg

18. Dihydroxy-acid dehydratase (2,3-dihydroxy-3-methylpentanoate), EC 4.2.1.9
   (R)-2,3-Dihydroxy-3-methylpentanoate → 3-methyl-2-oxopentanoate + H2O  (cytosol)
   Genes: 1182712.3.1406.peg or 1182712.3.2129.peg
   MetaNetX MNXR79704

19. pyruvatethiamin diphosphate acetaldehydetransferase, EC 2.2.1.6
   H+ + Pyruvate + Thiamine diphosphate → CO2 + Hydroxy ethyl Thiamin diphosphate  (cytosol)
   Genes: ((A1YA_RS17235 or A1YA_RS12990 or A1YA_RS0124525 or A1YA_RS17670 or WP_001252744.1) and (A1YA_RS17665 or A1YA_RS17240 or A1YA_RS12995)) or A1YA_RS12805 or (WP_000751617.1 or WP_001387298.1 or WP_000168473.1)
   MetaNetX MNXR73600

20. 2-Acetolactate pyruvate-lyase (carboxylating), EC 2.2.1.6
   (S)-2-Acetolactate + Thiamine diphosphate ⇌ Hydroxy ethyl Thiamin diphosphate + Pyruvate  (cytosol)
   Genes: 1182712.3.1318_7.peg or 1182712.3.1319_6.peg or 1182712.3.1403_6.peg or 1182712.3.1404_7.peg or 1182712.3.2323_6.peg or 1182712.3.2324_7.peg
   MetaNetX MNXR70454

21. acetolactate synthase, EC 2.2.1.6
   H+ + 2 Pyruvate → (S)-2-Acetolactate + CO2  (cytosol)
   Genes: WP_000751617.1 or WP_000168473.1 or WP_001387298.1
   MetaNetX MNXR68259

22. (S)-2-Acetolactate isomerase, EC 5.4.99.3, 1.1.1.86
   (S)-2-Acetolactate ⇌ 2-Oxo-3-hydroxyisovalerate  (cytosol)
   Genes: 1182712.3.1409.peg
   MetaNetX MNXR74397

23. ketol-acid reductoisomerase (2,3-dihydroxy-3-methylbutanoate), EC 1.1.1.86
   (R)-2,3-Dihydroxy-3-methylbutanoate + NADP+ ⇌ 2-Oxo-3-hydroxyisovalerate + H+ + NADPH  (cytosol)
   Genes: 1182712.3.1409.peg
   MetaNetX MNXR74267

24. ketol-acid reductoisomerase (2,3-dihydroxy-3-methylbutanoate), EC 1.1.1.86
   (R)-2,3-Dihydroxy-3-methylbutanoate + NADP+ ⇌ (S)-2-Acetolactate + H+ + NADPH  (cytosol)
   Genes: 1182712.3.1409.peg
   MetaNetX MNXR69294

25. Lipoamide synthase, EC 1.2.4.1
   S-Acetyldihydrolipoamide + Thiamine diphosphate → Hydroxy ethyl Thiamin diphosphate + lipoamide  (cytosol)
   Genes: A1YA_RS12805
   MetaNetX MNXR79609

26. 3-isopropylmalate dehydrogenase (EC 1.1.1.85)
   3-Carboxy-2-hydroxy-4-methylpentanoate + NAD+ ⇌ 3-Carboxy-4-methyl-2-oxopentanoate + H+ + NADH  (cytosol)
   Genes: 1182712.3.2318.peg
   MetaNetX MNXR3132

27. 2-Oxo-4-methyl-3-carboxypentanoate decarboxylation, EC 1.1.1.85
   3-Carboxy-4-methyl-2-oxopentanoate + H+ → 4-methyl-2-oxopentanoate + CO2  (cytosol)
   MetaNetX MNXR3962

28. 3-isopropylmalate dehydratase, EC 4.2.1.33
   3-Carboxy-2-hydroxy-4-methylpentanoate ⇌ 2-Isopropylmaleate + H2O  (cytosol)
   Genes: 1182712.3.2316_16.peg or 1182712.3.2317_15.peg
   MetaNetX MNXR3134

29. 2-isopropylmalate hydratase, EC 4.2.1.33
   2-Isopropylmaleate + H2O ⇌ 3-Carboxy-3-hydroxy-4-methylpentanoate  (cytosol)
   Genes: 1182712.3.2316_16.peg or 1182712.3.2317_15.peg
   MetaNetX MNXR3133

30. 2-Methylacetyl-CoA thiolase, EC 2.3.1.16
   2-methylacetoacetyl-CoA(4-) + CoA → Acetyl-CoA + Propanoyl-CoA  (cytosol)
   Genes: A1YA_RS01925 or A1YA_RS16765 or WP_000531977.1 or WP_000438747.1
   MetaNetX MNXR342

31. (2R,3S)-2-methylmalyl-CoA hydro-lyase (2-methylfumaryl-CoA-forming)
   L-erythro-3-Methylmalyl-CoA ⇌ H2O + H+ + Mesaconyl-CoA  (cytosol)
   Genes: A1YA_RS01930 or A1YA_RS16760 or WP_001059070.1

32. methylmalonate-semialdehyde dehydrogenase (propanol), EC 1.2.1.27
   CoA + NAD+ + Propanal → H+ + NADH + Propanoyl-CoA  (cytosol)
   Genes: A1YA_RS15010
   MetaNetX MNXR3606

Genes: WP_001296589.1, A1YA_RS17210, 1182712.3.2319.peg, 1182712.3.1318_7.peg, 1182712.3.1319_6.peg, 1182712.3.1403_6.peg, 1182712.3.1404_7.peg, 1182712.3.2323_6.peg, 1182712.3.2324_7.peg, WP_000751617.1, WP_000168473.1, WP_001387298.1, A1YA_RS17235, A1YA_RS12990, A1YA_RS0124525, A1YA_RS17670, WP_001252744.1, A1YA_RS17665, A1YA_RS17240, A1YA_RS12995, A1YA_RS12805, A1YA_RS12160, 1182712.3.1409.peg, A1YA_RS02280, WP_001298341.1, 1182712.3.1406.peg, 1182712.3.2129.peg, A1YA_RS01930, A1YA_RS16760, 1182712.3.1405_18.peg, 1182712.3.2318.peg, 1182712.3.2316_16.peg, 1182712.3.2317_15.peg, A1YA_RS01925, A1YA_RS16765, WP_000531977.1, WP_000438747.1, WP_001059070.1, A1YA_RS15010, 1182712.3.1191.peg

Subsystem: Valine, leucine, and isoleucine metabolism